AGORA2 Escherichia coli MS 21 1: Vitamin B6 metabolism
Organism: Escherichia coli MS 21 1
15 reactions and 19 genes.

- D-Erythrose 4-phosphate + H2O + NAD+ ⇌ 4-Phospho-D-erythronate + 2 H+ + NADH in the cytosol. Erythrose 4-phosphate dehydrogenase (EC 1.2.1.72), encoded by 749527.3.3780.peg.
- 4-Phospho-D-erythronate + NAD+ ⇌ H+ + NADH + 2-Oxo-3-hydroxy-4-phosphobutanoate in the cytosol. Erythronate 4-phosphate (4per) dehydrogenase (EC 1.1.1.290), encoded by 749527.3.1190_4.peg or 749527.3.1191_4.peg or 749527.3.1661_3.peg or 749527.3.3503_4.peg.
- L-glutamate + 2-Oxo-3-hydroxy-4-phosphobutanoate ⇌ 2-Oxoglutarate + O-Phospho-4-hydroxy-L-threonine in the cytosol. O-Phospho-4-hydroxy-L-threonine:2-oxoglutarate aminotransferase (EC 2.6.1.52), encoded by 749527.3.2412.peg.
- H2O + O-Phospho-4-hydroxy-L-threonine → 4-Hydroxy-L-threonine + phosphate in the cytosol. 4-Hydroxy-L-threonine synthase (EC 4.2.3.1), encoded by WP_000781063.1 or HMPREF9530_RS07010.
- NAD+ + O-Phospho-4-hydroxy-L-threonine ⇌ 2-Amino-3-oxo-4-phosphonooxybutyrate + H+ + NADH in the cytosol. NAD-dependent threonine 4-phosphate dehydrogenase (EC 1.1.1.262), encoded by 749527.3.4052_6.peg.
- 2-Amino-3-oxo-4-phosphonooxybutyrate + H+ → 3-Amino-2-oxopropyl phosphate + CO2 in the cytosol. 4-hydroxythreonine-4-phosphate dehydrogenase (EC 1.1.1.262), encoded by WP_000241224.1 or HMPREF9530_RS06735.
- 3-Amino-2-oxopropyl phosphate + 1-deoxy-D-xylulose 5-phosphate → 2 H2O + H+ + Pyridoxine 5-phosphate + phosphate in the cytosol. pyridoxine 5-phosphate synthase (EC 2.6.99.2), encoded by 749527.3.674.peg.
- O2 + Pyridoxine 5-phosphate → Hydrogen peroxide + Pyridoxal 5-phosphate in the cytosol. Pyridoxine 5-Phosphate Oxidase (EC 1.4.3.5), encoded by 749527.3.3575.peg.
- H2O + Pyridoxal 5-phosphate → phosphate + Pyridoxal in the cytosol. Pyridoxal 5-Phosphate Phosphatase (EC 3.1.3.74), encoded by 749527.3.4332_16.peg.
- ATP + Pyridoxal → ADP + H+ + Pyridoxal 5-phosphate in the cytosol. Pyridoxal Kinase (EC 2.7.1.35), encoded by 749527.3.3577_11.peg or 749527.3.3578_11.peg or 749527.3.4820_11.peg.
- NAD+ + Pyridoxine 5-phosphate → H+ + NADH + Pyridoxal 5-phosphate in the cytosol. pyridoxine 5-phosphate oxidase (anaerboic (EC 1.4.3.5), no gene assigned.
- NAD+ + O-Phospho-4-hydroxy-L-threonine ⇌ 3-Amino-2-oxopropyl phosphate + CO2 + NADH in the cytosol. 4-(phosphonooxy)threonine:NAD oxidoreductase, encoded by HMPREF9530_RS06735 or WP_000241224.1.
- ATP + Pyridoxamine → ADP + H+ + Pyridoxamine 5-phosphate in the cytosol. Pyridoxamine Kinase (EC 2.7.1.35), encoded by HMPREF9530_RS03280.
- H2O + O2 + Pyridoxamine 5-phosphate → Hydrogen peroxide + Ammonium + Pyridoxal 5-phosphate in the cytosol. Pyridoxamine 5-Phosphate Oxidase (EC 1.4.3.5), encoded by HMPREF9530_RS08340.
- ATP + Pyridoxine → ADP + H+ + Pyridoxine 5-phosphate in the cytosol. Pyridoxine Kinase (EC 2.7.1.35), encoded by HMPREF9530_RS03280.

Genes: WP_000781063.1, HMPREF9530_RS07010, WP_000241224.1, HMPREF9530_RS06735, 749527.3.3780.peg, 749527.3.2412.peg, 749527.3.3575.peg, 749527.3.674.peg, 749527.3.1190_4.peg, 749527.3.1191_4.peg, 749527.3.1661_3.peg, 749527.3.3503_4.peg, 749527.3.4052_6.peg, HMPREF9530_RS08340, HMPREF9530_RS03280, 749527.3.3577_11.peg, 749527.3.3578_11.peg, 749527.3.4820_11.peg, 749527.3.4332_16.peg